Tyrosine metabolism in Secundilactobacillus collinoides
Subsystem of Lactobacillus collinoides strain 237 (Tjmoutinho/Lactobacillus), a genome-scale metabolic model of Secundilactobacillus collinoides. It holds 3 reactions and 14 genes.
The model file names no subsystems; reactions are grouped by the subsystem or pathway that their identifiers have in BiGG, VMH, KEGG or MetaCyc, so a group may be only a fragment of its pathway.

reaction | equation | compartment | EC | gene rule | PMID
rxn01717_c: S-Adenosyl-L-methionine:tyramine N-methyltransferase | S-Adenosyl-L-methionine + Tyramine ⇌ S-Adenosyl-homocysteine + H+ + N-Methyltyramine | cytosol | 2.1.1.27 | 33960_._6_._peg_._3417 | -
rxn00033_c: 4-Hydroxyphenylpyruvate:oxygen oxidoreductase (decarboxylating) | O2 + 2 p-hydroxyphenylpyruvate ⇌ 2 CO2 + 2 4-Hydroxyphenylacetate | cytosol | 1.2.3.13 | 33960_._6_._peg_._1372 or 33960_._6_._peg_._2597 or 33960_._6_._peg_._3322 | -
rxn03333_c: 3,4-Dihydroxyphenylethyleneglycol:NAD+ oxidoreductase | NAD + 3,4-Dihydroxyphenylethyleneglycol ⇌ NADH + H+ + 3,4-Dihydroxymandelaldehyde | cytosol | 1.1.1.1 | 33960_._6_._peg_._1540 or 33960_._6_._peg_._2033 or 33960_._6_._peg_._2376 or 33960_._6_._peg_._2900 or 33960_._6_._peg_._3280 or 33960_._6_._peg_._3580 or 33960_._6_._peg_._3616 or 33960_._6_._peg_._3617 or 33960_._6_._peg_._655 or 33960_._6_._peg_._675 | -

Genes: 33960_._6_._peg_._3417, 33960_._6_._peg_._1372, 33960_._6_._peg_._2597, 33960_._6_._peg_._3322, 33960_._6_._peg_._1540, 33960_._6_._peg_._2033, 33960_._6_._peg_._2376, 33960_._6_._peg_._2900, 33960_._6_._peg_._3280, 33960_._6_._peg_._3580, 33960_._6_._peg_._3616, 33960_._6_._peg_._3617, 33960_._6_._peg_._655, 33960_._6_._peg_._675